Path2Models BMID000000142243: Glyoxylate and dicarboxylate metabolism
Organism: Desulfitobacterium dichloroeliminans (strain LMG P-21439 / DCA1)
21 reactions and 31 genes.
The model assigns no subsystems; reactions are grouped by the KEGG pathway of their KEGG reaction, so a group may be only a fragment of its pathway. Arrows are two-way because the pipeline did not curate directions.

1. isocitrate hydro-lyase (cis-aconitate-forming) (MNXR30609_i), EC 4.2.1.3
   H2O + cis-aconitate(3-) <-> isocitrate(3-)  (intracellular)
   Genes: Desdi_0912

2. citrate hydro-lyase (cis-aconitate-forming) (MNXR443_i), EC 4.2.1.3, 4.2.1.4
   H2O + cis-aconitate(3-) <-> citrate  (intracellular)
   Genes: Desdi_0912

3. acetyl-CoA:oxaloacetate C-acetyltransferase (thioester-hydrolysing) (MNXR1298_i), EC 2.3.3.1, 2.3.3.3, 4.1.3.7
   H2O + acetyl-CoA(4-) + oxaloacetate <-> H(+) + CoA + citrate  (intracellular)
   Genes: Desdi_0666 or Desdi_0665 or Desdi_2155 or Desdi_2919 or Desdi_2920 or Desdi_2921

4. Acetyl-CoA:acetyl-CoA C-acetyltransferase (MNXR341_i), EC 2.3.1.16, 2.3.1.9
   CoA + acetoacetyl-CoA(4-) <-> 2 acetyl-CoA(4-)  (intracellular)
   Genes: Desdi_1975 or Desdi_2706 or Desdi_2710 or Desdi_3432

5. L-Glutamate:ammonia ligase (ADP-forming) (MNXR32767_i), EC 6.3.1.2
   H(+) + L-glutamine zwitterion + ADP + phosphate <-> NH4(+) + ATP + L-glutamate  (intracellular)
   Genes: Desdi_0681 or Desdi_0806 or Desdi_1048

6. glycine synthase (MNXR2758_i), EC 1.4.4.2, 1.8.1.4, 2.1.2.10
   glycine + (6S)-5,6,7,8-tetrahydrofolate + NAD(+) <-> NADH(2-) + CO(2) + NH4(+) + (6R)-5,10-methylenetetrahydrofolate  (intracellular)
   Genes: Desdi_2782 or Desdi_2783

7. Formate:NAD+ oxidoreductase (MNXR2200_i), EC 1.2.1.2
   formate + NAD(+) <-> NADH(2-) + CO(2)  (intracellular)
   Genes: Desdi_2983 or Desdi_2984 or Desdi_2985

8. (S)-malate:NAD+ oxidoreductase (MNXR3464_i), EC 1.1.1.299, 1.1.1.37, 1.1.1.38
   H(+) + NADH(2-) + oxaloacetate <-> NAD(+) + (S)-malate  (intracellular)
   Genes: Desdi_0506

9. meso-tartrate:NAD+ oxidoreductase (MNXR7120_i), EC 1.1.1.93, 1.3.1.7
   H(+) + NADH(2-) + 2-hydroxy-3-oxosuccinate(2-) <-> (2R,3S)-tartrate + NAD(+)  (intracellular)
   Genes: Desdi_0503

10. R06180 (MNXR16467_i), EC 1.1.1.93
   H(+) + NADH(2-) + 2-hydroxy-3-oxosuccinate(2-) <-> NAD(+) + L-tartrate  (intracellular)
   Genes: Desdi_0503

11. Glycolate:NAD+ oxidoreductase (MNXR2759_i), EC 1.1.1.26, 1.1.1.29, 1.1.1.79
   H(+) + NADH(2-) + glyoxylate <-> glycolate + NAD(+)  (intracellular)
   Genes: Desdi_1809 or Desdi_3091 or Desdi_3247

12. Glycolate:oxygen 2-oxidoreductase (MNXR2764_i), EC 1.1.3.-, 1.1.3.15
   hydrogen peroxide + glyoxylate <-> glycolate + dioxygen  (intracellular)
   Genes: Desdi_1809 or Desdi_3091 or Desdi_3247

13. 2-Phosphoglycolate phosphohydrolase (MNXR4193_i), EC 3.1.3.18
   H2O + 2-phosphonatoglycolate(3-) <-> glycolate + phosphate  (intracellular)
   Genes: Desdi_0858 or Desdi_2253

14. glycolate:NADP+ oxidoreductase (MNXR2760_i), EC 1.1.1.26, 1.1.1.79
   H(+) + NADPH + glyoxylate <-> glycolate + NADP(+)  (intracellular)
   Genes: Desdi_1809 or Desdi_3091 or Desdi_3247

15. glycolate:acceptor 2-oxidoreductase (MNXR56637_i), EC 1.1.99.14
   AH2 + glyoxylate <-> glycolate + an oxidized electron acceptor  (intracellular)
   Genes: Desdi_1809 or Desdi_3091 or Desdi_3247

16. hydrogen-peroxide:hydrogen-peroxide oxidoreductase (MNXR1045_i), EC 1.11.1.21, 1.11.1.6
   2 H2O + dioxygen <-> 2 hydrogen peroxide  (intracellular)
   Genes: Desdi_0992

17. 5,10-Methylenetetrahydrofolate:glycine hydroxymethyltransferase (MNXR2619_i), EC 2.1.2.1
   (6R)-5,10-methylenetetrahydrofolate + H2O + glycine <-> L-serine + (6S)-5,6,7,8-tetrahydrofolate  (intracellular)
   Genes: Desdi_3450 or Desdi_2783

18. L-Serine:glyoxylate aminotransferase (MNXR5465_i), EC 2.6.1.45
   L-serine + glyoxylate <-> glycine + 3-hydroxypyruvate  (intracellular)
   Genes: Desdi_3450

19. hydroxypyruvate aldose-ketose-isomerase (MNXR3014_i), EC 5.3.1.22
   3-hydroxypyruvate <-> 2-hydroxy-3-oxopropanoate  (intracellular)
   Genes: Desdi_0938

20. ATP:(R)-glycerate 3-phosphotransferase (MNXR2756_i), EC 2.7.1.31
   H(+) + 3-phospho-D-glycerate + ADP <-> D-glycerate + ATP  (intracellular)
   Genes: Desdi_2291

21. (3R)-3-Hydroxybutanoyl-CoA hydro-lyase (MNXR154_i), EC 1.1.1.36, 4.2.1.55
   H2O + crotonoyl-CoA(4-) <-> (R)-3-hydroxybutanoyl-CoA(4-)  (intracellular)
   Genes: Desdi_1974